Glycolysis/gluconeogenesis in Campylobacter hyointestinalis subsp. hyointestinalis LMG 9260
Subsystem of AGORA 1.03 Campylobacter hyointestinalis subsp. hyointestinalis LMG 9260, a genome-scale metabolic model of Campylobacter hyointestinalis subsp. hyointestinalis LMG 9260. It holds 16 reactions and 16 genes.

1. alcohol dehydrogenase (ethanol) (ALCD2x), EC 1.1.1.1, 1.1.1.71
   ethanol + NAD+ <=> acetaldehyde + H+ + NADH  (cytosol)
   Genes: g.240203.CDS.456 or g.240203.CDS.456

2. Enolase (ENO), EC 4.2.1.11
   D-Glycerate 2-phosphate <=> H2O + Phosphoenolpyruvate  (cytosol)
   Genes: g.240203.CDS.1874

3. Pyruvate Kinase (PYK), EC 2.7.1.40
   ADP + H+ + Phosphoenolpyruvate => ATP + pyruvate  (cytosol)
   Genes: g.240203.CDS.679

4. Fructose-Bisphosphate Aldolase (FBA), EC 4.1.2.13
   D-Fructose 1,6-bisphosphate <=> Dihydroxyacetone phosphate + Glyceraldehyde 3-phosphate  (cytosol)
   Genes: g.240203.CDS.463

5. Triose-Phosphate Isomerase (TPI), EC 5.3.1.1
   Dihydroxyacetone phosphate <=> Glyceraldehyde 3-phosphate  (cytosol)
   Genes: g.240203.CDS.261

6. Glyceraldehyde-3-Phosphate Dehydrogenase (GAPD), EC 1.2.1.12, 1.2.1.59
   Glyceraldehyde 3-phosphate + NAD+ + phosphate <=> 3-Phospho-D-glyceroyl phosphate + H+ + NADH  (cytosol)
   Genes: g.240203.CDS.790

7. Diphosphoglyceromutase (DPGM), EC 5.4.2.4
   3-Phospho-D-glyceroyl phosphate <=> 2,3-bisphosphonato-D-glycerate(5-) + H+  (cytosol)
   Genes: g.240203.CDS.26 or g.240203.CDS.896 or g.240203.CDS.887

8. D-Glyceraldehyde-3-phosphate:NADP+ oxidoreductase(phosphorylating) (GAPD_NADP)
   Glyceraldehyde 3-phosphate + NADP+ + phosphate <=> 3-Phospho-D-glyceroyl phosphate + H+ + NADPH  (cytosol)
   Genes: g.240203.CDS.1651

9. Phosphoglycerate Kinase (PGK), EC 2.7.2.3
   3-Phospho-D-glycerate + ATP <=> 3-Phospho-D-glyceroyl phosphate + ADP  (cytosol)
   Genes: g.240203.CDS.354

10. Fructose-Bisphosphatase (FBP), EC 3.1.3.11
   D-Fructose 1,6-bisphosphate + H2O => D-Fructose 6-phosphate + phosphate  (cytosol)
   Genes: g.240203.CDS.1128 or g.240203.CDS.969

11. beta-D-Glucose 6-phosphate ketol-isomerase (G6PI3), EC 5.3.1.9
   beta-D-glucose 6-phosphate <=> D-Fructose 6-phosphate  (cytosol)
   Genes: g.240203.CDS.41

12. Glucose-6-Phosphate Isomerase (PGI), EC 5.3.1.9
   D-Glucose 6-phosphate <=> D-Fructose 6-phosphate  (cytosol)
   Genes: g.240203.CDS.41

13. Phosphoenolpyruvate Carboxykinase (GTP) (PEPCK)
   GTP + Oxaloacetate => CO2 + GDP + Phosphoenolpyruvate  (cytosol)
   Genes: g.240203.CDS.308

14. Phosphoglycerate Mutase (PGM), EC 5.4.2.1, 5.4.2.11, 5.4.2.12
   D-Glycerate 2-phosphate <=> 3-Phospho-D-glycerate  (cytosol)
   Genes: g.240203.CDS.1431

15. Phosphoglucomutase (PGMT), EC 5.4.2.2, 5.4.2.5, 5.4.2.8
   D-Glucose 1-phosphate <=> D-Glucose 6-phosphate  (cytosol)
   Genes: g.240203.CDS.887 or g.240203.CDS.26

16. alpha-D-Glucose 6-phosphate ketol-isomerase (G6PI), EC 5.1.3.15, 5.3.1.9
   D-Glucose 6-phosphate <=> beta-D-glucose 6-phosphate  (cytosol)
   Genes: g.240203.CDS.41